One subsystem of Path2Models BMID000000142771, a genome-scale metabolic model of Helicobacter pylori Puno135: 12 reactions and 13 genes.
The model assigns no subsystems; reactions are grouped by the KEGG pathway of their KEGG reaction, so a group may be only a fragment of its pathway. Arrows are two-way because the pipeline did not curate directions.

reaction | equation | compartment | EC | gene rule | PMID
protoheme ferro-lyase (protoporphyrin-forming) | 2 H(+) + heme b <=> Fe(2+) + Protoporphyrin | intracellular | 4.99.1.1 | HPPN135_05270 or HPPN135_05505 | -
Fe(II):oxygen oxidoreductase | 4 H(+) + 4 Fe(2+) + dioxygen <=> 4 Fe(3+) + 2 H2O | intracellular | 1.16.3.1 | HPPN135_03225 | -
Uroporphyrinogen-III carboxy-lyase | 4 H(+) + uroporphyrinogen III(8-) <=> 4 CO(2) + coproporphyrinogen III(4-) | intracellular | 4.1.1.37 | HPPN135_02990 | -
coproporphyrinogen-III:S-adenosyl-L-methionine oxidoreductase(decarboxylating) | 2 CO(2) + 2 5'-deoxyadenosine + protoporphyrinogen(2-) + 2 L-methionine zwitterion <=> 2 S-adenosyl-L-methionine + coproporphyrinogen III(4-) | intracellular | 1.3.99.22 | HPPN135_03285 or HPPN135_06280 | -
Coproporphyrinogen:oxygen oxidoreductase(decarboxylating) | 2 H(+) + dioxygen + coproporphyrinogen III(4-) <=> 2 CO(2) + 2 H2O + protoporphyrinogen(2-) | intracellular | 1.3.3.3 | HPPN135_03285 or HPPN135_06280 | -
Uroporphyrinogen I carboxy-lyase | 4 H(+) + uroporphyrinogen I <=> 4 CO(2) + coproporphyrinogen I | intracellular | 4.1.1.37 | HPPN135_02990 | -
Hydroxymethylbilane hydro-lyase(cyclizing) | H2O + uroporphyrinogen III(8-) <=> preuroporphyrinogen(8-) | intracellular | 4.2.1.75 | HPPN135_06270 | -
porphobilinogen:(4-[2-carboxyethyl]-3-[carboxymethyl]pyrrol-2-yl)methyltransferase (hydrolysing) | H2O + 4 porphobilinogen(1-) <=> 4 NH4(+) + preuroporphyrinogen(8-) | intracellular | 2.5.1.61, 4.2.1.24, 4.3.1.8 | HPPN135_01225 | -
5-aminolevulinate hydro-lyase (adding 5-aminolevulinate and cyclizing; porphobilinogen-forming) | H(+) + 2 H2O + porphobilinogen(1-) <=> 2 5-aminolevulinate | intracellular | 4.2.1.24 | HPPN135_00815 | -
(S)-4-Amino-5-oxopentanoate 4,5-aminomutase | 5-aminolevulinate <=> (S)-4-amino-5-oxopentanoic acid zwitterion | intracellular | 5.4.3.8 | HPPN135_01575 | -
L-glutamate-semialdehyde: NADP+ oxidoreductase(L-glutamyl-tRNA(Glu)-forming) | H(+) + NADPH + L-glutamyl-tRNA(Glu) <=> (S)-4-amino-5-oxopentanoic acid zwitterion + NADP(+) + tRNA(Glu) | intracellular | 1.2.1.70 | HPPN135_01235 | -
L-glutamate:tRNA(Glu) ligase (AMP-forming) | ATP + L-glutamate + tRNA(Glu) <=> diphosphate(3-) + AMP + L-glutamyl-tRNA(Glu) | intracellular | 6.1.1.17, 6.1.1.24 | HPPN135_02330 or HPPN135_03175 | -

Genes: HPPN135_03285, HPPN135_06280, HPPN135_05270, HPPN135_05505, HPPN135_03225, HPPN135_02990, HPPN135_06270, HPPN135_01225, HPPN135_00815, HPPN135_01575, HPPN135_01235, HPPN135_02330, HPPN135_03175

Subsystem: Porphyrin and chlorophyll metabolism